A KEGG organism pathway
Organism: Candidatus Shikimatogenerans bostrichidophilus (Prokaryotes > Bacteria > Bacteroidota > Shikimatogenerans)
Genes are placed on KEGG's reference pathway by orthology. The organism may not use every step.
Only part of this genome's gene assignments is listed here.

Reactions:
- L-Glutamate <=> L-Glutamyl-tRNA(Glu). tRNA(Glu) + L-Glutamate + ATP <=> L-Glutamyl-tRNA(Glu) + Diphosphate + AMP (R05578, EC 6.1.1.17). Catalysed by glutamyl-tRNA synthetase: gltX (NHG07_00570).
- 2-Dehydro-3-deoxy-D-arabino-heptonate 7-phosphate <=> 3-Dehydroquinate. 2-Dehydro-3-deoxy-D-arabino-heptonate 7-phosphate <=> 3-Dehydroquinate + Orthophosphate (R03083, EC 4.2.3.4). Catalysed by 3-dehydroquinate synthase: aroB (NHG07_01115).
- 5-O-(1-Carboxyvinyl)-3-phosphoshikimate <=> Chorismate. 5-O-(1-Carboxyvinyl)-3-phosphoshikimate <=> Chorismate + Orthophosphate (R01714, EC 4.2.3.5). Catalysed by chorismate synthase: aroC (NHG07_00880).
- Tetrahydrofolate <=> 10-Formyltetrahydrofolate. L-Methionyl-tRNA + 10-Formyltetrahydrofolate <=> Tetrahydrofolate + N-Formylmethionyl-tRNA (R03940, EC 2.1.2.9). Catalysed by methionyl-tRNA formyltransferase: NHG07_00900.

Name of this pathway: Metabolic pathways - Candidatus Shikimatogenerans bostrichidophilus
KEGG pathway sbos01100
Class: Pathway map
